Transport, Outer Membrane in an organism or community that the file does not name
Subsystem of SRR9219923.asm1 (Gibbons-Lab/2021_microbiome_course_data), a genome-scale metabolic model of an organism or community that the file does not name. It holds 14 reactions.
The model file names no subsystems; reactions are grouped by the subsystem or pathway that their identifiers have in BiGG, VMH, KEGG or MetaCyc, so a group may be only a fragment of its pathway.

reaction | equation | compartment | EC | gene rule | PMID
2 5 diketo D gluconate transport via diffusion  extracellular to periplasm | 2,5-diketo-D-gluconate [extracellular space] ⇌ 2,5-diketo-D-gluconate [periplasm] | several | - | - | -
3-methylbutanoic acid transport via diffusion (extracellular to periplasm) | 3-Methylbutanoic acid [extracellular space] ⇌ 3-Methylbutanoic acid [periplasm] | several | - | - | -
Beta Alaninamide transport via diffusion  extracellular to periplasm | Beta Alaninamide [extracellular space] ⇌ Beta Alaninamide [periplasm] | several | - | - | -
Benzyl alcohol transport via diffusion (extraorganism to periplasm) | Benzyl alcohol [periplasm] ⇌ Benzyl alcohol [extracellular space] | several | - | - | -
L Carnosine transport via diffusion  extracellular to periplasm | L-Carnosine [extracellular space] ⇌ L-Carnosine [periplasm] | several | - | - | -
Co transport via diffusion (extracellular to periplasm) | Carbon monoxide [extracellular space] ⇌ Carbon monoxide [periplasm] | several | - | none (spontaneous) | -
Fe-enterobactin transport via ton system (extracellular) | Fe-enterobactin [extracellular space] + H+ [periplasm] → Fe-enterobactin [periplasm] + H+ [cytosol] | several | - | - | -
Indole 3 acetate transport  exterior | Indole 3 acetate [periplasm] ⇌ Indole 3 acetate [extracellular space] | several | - | - | -
Maltohexaose transport via diffusion (extracellular to periplasm) irreversible | Maltohexaose [extracellular space] → Maltohexaose [periplasm] | several | - | - | -
MaltoseMaltotriose transport via diffusion (extracellular to periplasm) irreversible | Maltose [extracellular space] → Maltose [periplasm] | several | - | - | -
Nitrogen exchange, diffusion (extra-organism to periplasm) | Nitrogen [extracellular space] ⇌ Nitrogen [periplasm] | several | - | - | -
Propanol transport via diffusion (extracellular to periplasm) | 1-Propanol [extracellular space] ⇌ 1-Propanol [periplasm] | several | - | - | -
Salmochelin S4 Fe III transport via ton system extracellular | H+ [periplasm] + Salmochelin-S4-Fe-III [extracellular space] → H+ [cytosol] + Salmochelin-S4-Fe-III [periplasm] | several | - | - | -
Trinitrotoluene transport via diffusion  extracellular to periplasm  irreversible | 2 4 6 Trinitrotoluene [extracellular space] → 2 4 6 Trinitrotoluene [periplasm] | several | - | - | -